Cardiolipin Biosynthesis CL(a-13:0/i-19:0/a-21:0/22:0) (SMP0467426)

Organism: Homo sapiens
Category: Metabolite Pathway / Metabolic

Summary:
Cardiolipin (CL) is an important component of the inner mitochondrial membrane where it constitutes about 20% of the total lipid composition. It is essential for the optimal function of numerous enzymes that are involved in mitochondrial energy metabolism (Wikipedia). Cardiolipin biosynthesis occurs mainly in the mitochondria, but there also exists an alternative synthesis route for CDP-diacylglycerol that takes place in the endoplasmic reticulum. This second route may supplement this pathway. All membrane-localized enzymes are coloured dark green in the image. First, dihydroxyacetone phosphate (or glycerone phosphate) from glycolysis is used by the cytosolic enzyme glycerol-3-phosphate dehydrogenase [NAD(+)] to synthesize sn-glycerol 3-phosphate. Second, the mitochondrial outer membrane enzyme glycerol-3-phosphate acyltransferase esterifies an acyl-group to the sn-1 position of sn-glycerol 3-phosphate to form 1-acyl-sn-glycerol 3-phosphate (lysophosphatidic acid or LPA). Third, the enzyme 1-acyl-sn-glycerol-3-phosphate acyltransferase converts LPA into phosphatidic acid (PA or 1,2-diacyl-sn-glycerol 3-phosphate) by esterifying an acyl-group to the sn-2 position of the glycerol backbone. PA is then transferred to the inner mitochondrial membrane to continue cardiolipin synthesis. Fourth, magnesium-dependent phosphatidate cytidylyltransferase catalyzes the conversion of PA into CDP-diacylglycerol. Fifth, CDP-diacylglycerol--glycerol-3-phosphate 3-phosphatidyltransferase synthesizes phosphatidylglycerophosphate (PGP). Sixth, phosphatidylglycerophosphatase and protein-tyrosine phosphatase dephosphorylates PGP to form phosphatidylglycerol (PG). Last, cardiolipin synthase catalyzes the synthesis of cardiolipin by transferring a phosphatidyl group from a second CDP-diacylglycerol to PG. It requires a divalent metal cation cofactor.

References:
PMID 16678169, PMID 21173190, PMID 22409430, PMID 16460752, PMID 24549054, PMID 7772607, PMID 14702039, PMID 17974005